Glutamate metabolism in Escherichia coli O157 H7 str EC4042
Subsystem of AGORA2 Escherichia coli O157 H7 str EC4042, a genome-scale metabolic model of Escherichia coli O157 H7 str EC4042, version 2.01. It holds 10 reactions and 15 genes.

1. glutamate racemase, EC 5.1.1.3
   D-Glutamate <=> L-glutamate  (cytosol)
   Genes: 444449.5.3460.peg

2. 4-aminobutyrate transaminase, EC 2.6.1.19
   4-Aminobutanoate + 2-Oxoglutarate <=> L-glutamate + Succinic semialdehyde  (cytosol)
   Genes: ECH74042_RS23915 or ECH74042_RS16295

3. L-Alanine Transaminase, EC 2.6.1.2
   2-Oxoglutarate + L-alanine <=> L-glutamate + Pyruvate  (cytosol)
   Genes: 444449.5.1568.peg

4. Glutamine Synthetase, EC 6.3.1.2
   ATP + L-glutamate + Ammonium => ADP + L-glutamine + proton + hydrogenphosphate  (cytosol)
   Genes: 444449.5.3344_18.peg

5. glutaminase, EC 1.4.1.13, 1.4.7.1, 3.5.1.2, 3.5.1.38, 4.3.3.6, 6.3.4.2, 6.3.5.2, 6.3.5.4, 6.3.5.5
   L-glutamine + Water => L-glutamate + Ammonium  (cytosol)
   Genes: 444449.5.366.peg or 444449.5.5356.peg

6. Glutamate Decarboxylase, EC 4.1.1.15
   L-glutamate + proton => 4-Aminobutanoate + Carbon dioxide  (cytosol)
   Genes: ECH74042_RS23315 or ECH74042_RS12180

7. L-Glutamate:NADP+ oxidoreductase (transaminating), EC 1.4.1.13
   2 L-glutamate + Nicotinamide adenine dinucleotide phosphate <=> 2-Oxoglutarate + L-glutamine + proton + Nicotinamide adenine dinucleotide phosphate - reduced  (cytosol)
   Genes: (ECH74042_RS13650 or ECH74042_RS16475) and ECH74042_RS13655

8. glutamate synthase (NADH2), EC 1.4.1.13
   2-Oxoglutarate + L-glutamine + proton + Nicotinamide adenine dinucleotide - reduced => 2 L-glutamate + Nicotinamide adenine dinucleotide  (cytosol)
   Genes: 444449.5.2606_1.peg or 444449.5.2607_2.peg

9. 1-pyrroline-5-carboxylate dehydrogenase, EC 1.5.1.12
   1-Pyrroline-5-carboxylate + 2 Water + Nicotinamide adenine dinucleotide => L-glutamate + proton + Nicotinamide adenine dinucleotide - reduced  (cytosol)
   Genes: ECH74042_RS04655

10. 1-pyrroline-5-carboxylate dehydrogenase, EC 1.5.1.12
   L-Glutamate 5-semialdehyde + Water + Nicotinamide adenine dinucleotide => L-glutamate + 2 proton + Nicotinamide adenine dinucleotide - reduced  (cytosol)
   Genes: ECH74042_RS04655